Pathway: Nicotinate and nicotinamide metabolism - Listeria monocytogenes La111 (serotype 1/2a)
KEGG pathway lmoe00760
Organism: Listeria monocytogenes La111 (serotype 1/2a) (Prokaryotes > Bacteria > Bacilli > Listeria)
Derived from the reference map by orthology, which does not show that the pathway is active here.
Class: Metabolism > Metabolism of cofactors and vitamins

[NAD biosynthesis, aspartate => quinolinate => NAD (module M00115, partly present)]
Step 1: L-Aspartate => Iminoaspartate. Reaction R00481 or R07410 or R07407. No gene is listed for this step.
Step 2: Iminoaspartate => Quinolinate. Quinolinate + 2 H2O + Orthophosphate <=> Iminoaspartate + Glycerone phosphate (R04292, EC 2.5.1.72). Catalysed by quinolinate synthase: BN418_2441.
Step 3: Quinolinate => Nicotinate D-ribonucleotide. Nicotinate D-ribonucleotide + Diphosphate + CO2 <=> Quinolinate + 5-Phospho-alpha-D-ribose 1-diphosphate (R03348, EC 2.4.2.19). Catalysed by nicotinate-nucleotide pyrophosphorylase (carboxylating): BN418_2438.
Step 4: Nicotinate D-ribonucleotide <=> Deamino-NAD+. ATP + Nicotinate D-ribonucleotide <=> Diphosphate + Deamino-NAD+ (R03005, EC 2.7.7.18). Catalysed by nicotinate-nucleotide adenylyltransferase: BN418_1749.
Step 5: Deamino-NAD+ => NAD+. ATP + Deamino-NAD+ + Ammonia <=> AMP + Diphosphate + NAD+ (R00189, EC 6.3.1.5). Catalysed by NAD+ synthase: BN418_1313.

[Further reactions]
Succinate semialdehyde => Succinate. Succinate semialdehyde + NAD+ + H2O <=> Succinate + NADH + H+ (R00713, EC 1.2.1.16). Catalysed by succinate-semialdehyde dehydrogenase / glutarate-semialdehyde dehydrogenase: BN418_1109.
Succinate semialdehyde => Succinate. Succinate semialdehyde + NADP+ + H2O <=> Succinate + NADPH + H+ (R00714, EC 1.2.1.16, 1.2.1.79). Catalysed by succinate-semialdehyde dehydrogenase / glutarate-semialdehyde dehydrogenase: BN418_1109.
Nicotinate D-ribonucleotide <=> Nicotinate. Nicotinate D-ribonucleotide + Diphosphate + ADP + Orthophosphate <=> Nicotinate + 5-Phospho-alpha-D-ribose 1-diphosphate + ATP + H2O + H+ (R01724, EC 6.3.4.21). Catalysed by nicotinate phosphoribosyltransferase: BN418_1312.
Nicotinate D-ribonucleoside <=> Nicotinate. Nicotinate D-ribonucleoside + Orthophosphate <=> Nicotinate + alpha-D-Ribose 1-phosphate + H+ (R02295, EC 2.4.2.1). Catalysed by purine-nucleoside phosphorylase: BN418_2343; purine-nucleoside phosphorylase: BN418_2233.
Nicotinamide => Nicotinate. Nicotinamide + H2O <=> Nicotinate + Ammonia (R01268, EC 3.5.1.19). Catalysed by nicotinamidase/pyrazinamidase: BN418_3040.
Nicotinamide D-ribonucleotide <=> NAD+. ATP + Nicotinamide D-ribonucleotide <=> Diphosphate + NAD+ (R00137, EC 2.7.7.18). Catalysed by nicotinate-nucleotide adenylyltransferase: BN418_1749.
NAD+ => NADP+. ATP + NAD+ <=> ADP + NADP+ (R00104, EC 2.7.1.23). Catalysed by NAD+ kinase: BN418_1174, BN418_1863.
NAD+ => Nicotinamide. NAD+ + Histone N6-acetyl-L-lysine + H2O <=> Nicotinamide + Histone-L-lysine + O-Acetyl-ADP-ribose + H+ (R10633, EC 2.3.1.286). Catalysed by NAD-dependent protein deacetylase/lipoamidase: BN418_3242.
NAD+ => Nicotinamide. NAD+ + Protein N6-acetyl-L-lysine + H2O <=> Nicotinamide + Protein lysine + O-Acetyl-ADP-ribose + H+ (R10634, EC 2.3.1.286). Catalysed by NAD-dependent protein deacetylase/lipoamidase: BN418_3242.
Nicotinamide-beta-riboside <=> Nicotinamide. Nicotinamide-beta-riboside + Orthophosphate <=> Nicotinamide + alpha-D-Ribose 1-phosphate (R02294, EC 2.4.2.1). Catalysed by purine-nucleoside phosphorylase: BN418_2343; purine-nucleoside phosphorylase: BN418_2233.
